blankName (QuantitativeBiology/ai-hackathon-humangem): Vitamin A metabolism
Organism: Homo sapiens
10 reactions and 8 genes.

- PC-LD pool + retinol -> 2-lysolecithin pool + retinyl-ester in the cytosol. Lecithin Retinol Acyltransferase, encoded by LRAT. PMID 14596594, 1503811, 15474300. MetaNetX MNXR101235.
- 11-cis-retinol + PC-LD pool -> 2-lysolecithin pool + retinyl-ester in the cytosol. Lecithin Retinol Acyltransferase (11-Cis) (EC 1.14.14.1), no gene assigned. PMID 1503811. MetaNetX MNXR101236.
- 9-cis-retinol + PC-LD pool -> 2-lysolecithin pool + Fatty Acid 9-Cis-Retinol in the cytosol. Lecithin Retinol Acyltransferase (9-Cis) (EC 5.4.99.7), no gene assigned. PMID 1503811. MetaNetX MNXR101238.
- 9-cis-retinol + NADP+ -> 9-cis-retinal + H+ + NADPH in the cytosol. Retinol Dehydrogenase (9-Cis, NADPH) (EC 1.1.1.105), encoded by RDH11 or RDH8 or RDH12 or RDH13 or SDR16C5 or RDH14. PMID 12226107, 12372410, 12435598, 1503811, 15258582, 15322982. Rhea 54917, 54916; MetaNetX MNXR103442.
- 9-cis-retinal + H+ + NADPH + O2 -> 4-OH-retinal + H2O + NADP+ in the cytosol. MAR02993 (EC 2.5.1.18), no gene assigned. PMID 9647871. MetaNetX MNXR103569.
- 11-cis-retinal + H+ + NADPH + O2 -> 4-OH-9-cis-retinal + H2O + NADP+ in the cytosol. MAR02960 (EC 2.5.1.18), no gene assigned. PMID 9647871. MetaNetX MNXR103567.
- UDP-glucuronate + Rac-5,6-Epoxy-Retinoate -> rac-5,6-epoxy-retinoyl-beta-D-glucuronide + UDP in the cytosol. Glucuronosyltransferase (EC 2.4.1.17), encoded by UGT1A1. PMID 10702251.
- H2O + 2 NAD+ + Vitamin A2 <-> 3 H+ + 2 NADH + All-Trans-3,4-Didehydroretinoate in the cytosol. MAR03036 (EC 1.14.99.1), no gene assigned. PMID 9647871. MetaNetX MNXR103629.
- 13,14-Epoxy-Retinol <-> 14-Hydroxy-4,14-Retro-Retinol in the cytosol. MAR03041 (EC 2.1.1.6), no gene assigned. PMID 9647871. MetaNetX MNXR103640.
- H2O + 13,14-Epoxy-Retinol <-> 13,14-Dihydroxy-Retinol in the cytosol. MAR03131, no gene assigned. PMID 7642543. MetaNetX MNXR103679.